A KEGG organism pathway
Organism: Helicobacter pylori SouthAfrica7 (Prokaryotes > Bacteria > Campylobacterota > Helicobacter)
Derived from the reference map by orthology, which does not show that the pathway is active here.

[Reaction sequence 1]
Step 1: H. pylori KDO2-lipid A => 1-Dephospho-KDO2-lipid A. H. pylori KDO2-lipid A + H2O <=> 1-Dephospho-KDO2-lipid A + Orthophosphate (R12201, EC 3.1.3.-). Catalysed by lipid A 1-phosphatase: HPSA_00100.
Step 2: 1-Dephospho-KDO2-lipid A => 1-PEtN-KDO2-lipid A. Phosphatidylethanolamine + 1-Dephospho-KDO2-lipid A <=> Diacylglycerol + 1-PEtN-KDO2-lipid A (R12202, EC 2.7.8.43). Catalysed by lipid A ethanolaminephosphotransferase: HPSA_00105.
Step 3: 1-PEtN-KDO2-lipid A => 1-PEtN-KDO-lipid A. 1-PEtN-KDO2-lipid A + H2O <=> 1-PEtN-KDO-lipid A + 3-Deoxy-D-manno-octulosonate (R12219, EC 3.2.1.144). Catalysed by 3-deoxy-D-manno-octulosonic acid-hydrolase: HPSA_02680; 3-deoxy-D-manno-octulosonic acid-hydrolase: HPSA_02685.
Step 4: 1-PEtN-KDO-lipid A => 4'-Dephosphorylated 1-PEtN-KDO-lipid A. 1-PEtN-KDO-lipid A + H2O <=> 4'-Dephosphorylated 1-PEtN-KDO-lipid A + Orthophosphate (R12203, EC 3.1.3.-). Catalysed by lipid A 4'-phosphatase: HPSA_08110.
Step 5: 4'-Dephosphorylated 1-PEtN-KDO-lipid A => H. pylori KDO-lipid A. 4'-Dephosphorylated 1-PEtN-KDO-lipid A + H2O <=> H. pylori KDO-lipid A + (R)-3-(Tetradecanoyloxy)hexadecanoic acid (R12204, EC 3.1.1.-). Catalysed by lipid A 3-O-deacylase: HPSA_03290.

[Reaction sequence 2 (genes listed for only part of it)]
Step 1: UDP-N-acetyl-alpha-D-glucosamine => UDP-3-O-(3-hydroxytetradecanoyl)-N-acetylglucosamine. (3R)-3-Hydroxytetradecanoyl-[acyl-carrier protein] + UDP-N-acetyl-alpha-D-glucosamine <=> Acyl-carrier protein + UDP-3-O-(3-hydroxytetradecanoyl)-N-acetylglucosamine (R04567, EC 2.3.1.129). Catalysed by UDP-N-acetylglucosamine acyltransferase: HPSA_07510.
Step 2: UDP-3-O-(3-hydroxytetradecanoyl)-N-acetylglucosamine => UDP-3-O-(3-hydroxytetradecanoyl)-D-glucosamine. UDP-3-O-(3-hydroxytetradecanoyl)-N-acetylglucosamine + H2O <=> UDP-3-O-(3-hydroxytetradecanoyl)-D-glucosamine + Acetate (R04587, EC 3.5.1.108). Catalysed by UDP-3-O-[3-hydroxymyristoyl] N-acetylglucosamine deacetylase: lpxC (HPSA_01995).
Step 3: UDP-3-O-(3-hydroxytetradecanoyl)-D-glucosamine => UDP-2,3-bis(3-hydroxytetradecanoyl)glucosamine. UDP-3-O-(3-hydroxytetradecanoyl)-D-glucosamine + (3R)-3-Hydroxytetradecanoyl-[acyl-carrier protein] <=> UDP-2,3-bis(3-hydroxytetradecanoyl)glucosamine + Acyl-carrier protein (R04550, EC 2.3.1.191). Catalysed by UDP-3-O-[3-hydroxymyristoyl] glucosamine N-acyltransferase: lpxD (HPSA_00985).
Step 4: UDP-2,3-bis(3-hydroxytetradecanoyl)glucosamine => Lipid X. UDP-2,3-bis(3-hydroxytetradecanoyl)glucosamine + H2O <=> UMP + Lipid X (R04549, EC 3.6.1.54). Catalysed by UDP-2,3-diacylglucosamine hydrolase: HPSA_05130.
Step 5: UDP-2,3-bis(3-hydroxytetradecanoyl)glucosamine + Lipid X => Lipid A disaccharide. UDP-2,3-bis(3-hydroxytetradecanoyl)glucosamine + Lipid X <=> UDP + Lipid A disaccharide (R04606, EC 2.4.1.182). Catalysed by lipid-A-disaccharide synthase: HPSA_04200.
Step 6: Lipid A disaccharide => 2,3,2'3'-Tetrakis(3-hydroxytetradecanoyl)-D-glucosaminyl-1,6-beta-D-glucosamine 1,4'-bisphosphate. ATP + Lipid A disaccharide <=> ADP + 2,3,2'3'-Tetrakis(3-hydroxytetradecanoyl)-D-glucosaminyl-1,6-beta-D-glucosamine 1,4'-bisphosphate (R04657, EC 2.7.1.130). Catalysed by tetraacyldisaccharide 4'-kinase: lpxK (HPSA_01670).
Step 7: 2,3,2'3'-Tetrakis(3-hydroxytetradecanoyl)-D-glucosaminyl-1,6-beta-D-glucosamine 1,4'-bisphosphate => 3-Deoxy-D-manno-octulosonyl-lipid IV(A). 2,3,2'3'-Tetrakis(3-hydroxytetradecanoyl)-D-glucosaminyl-1,6-beta-D-glucosamine 1,4'-bisphosphate + CMP-3-deoxy-D-manno-octulosonate <=> 3-Deoxy-D-manno-octulosonyl-lipid IV(A) + CMP (R04658, EC 2.4.99.12). Catalysed by 3-deoxy-D-manno-octulosonic-acid transferase: HPSA_04805.
Step 8: 3-Deoxy-D-manno-octulosonyl-lipid IV(A) => KDO2-lipid IVA. 3-Deoxy-D-manno-octulosonyl-lipid IV(A) + CMP-3-deoxy-D-manno-octulosonate <=> KDO2-lipid IVA + CMP (R05074, EC 2.4.99.13). Catalysed by 3-deoxy-D-manno-octulosonic-acid transferase: HPSA_04805.
Step 9: KDO2-lipid IVA => Lauroyl-KDO2-lipid IV(A). Dodecanoyl-[acyl-carrier protein] + KDO2-lipid IVA <=> Lauroyl-KDO2-lipid IV(A) + Acyl-carrier protein (R05146, EC 2.3.1.241). Catalysed by Kdo2-lipid IVA lauroyltransferase/acyltransferase: HPSA_01420.
Step 10: Lauroyl-KDO2-lipid IV(A) => KDO2-lipid A. Reaction R05075. No gene is listed for this step.

[Further reactions]
- KDO2-lipid A => KDO2-lipid A 1-(2-aminoethyl diphosphate). Phosphatidylethanolamine + KDO2-lipid A <=> Diacylglycerol + KDO2-lipid A 1-(2-aminoethyl diphosphate) (R11555, EC 2.7.8.43). Catalysed by lipid A ethanolaminephosphotransferase: HPSA_00105.
- KDO2-lipid A 1-(2-aminoethyl diphosphate) => KDO2-lipid A 1,4'-bis(2-aminoethyl diphosphate). Phosphatidylethanolamine + KDO2-lipid A 1-(2-aminoethyl diphosphate) <=> Diacylglycerol + KDO2-lipid A 1,4'-bis(2-aminoethyl diphosphate) (R11557, EC 2.7.8.43). Catalysed by lipid A ethanolaminephosphotransferase: HPSA_00105.
- KDO2-lipid A => 3'-O-Deacylated KDO2-lipid A. KDO2-lipid A + H2O <=> 3'-O-Deacylated KDO2-lipid A + (R)-3-(Tetradecanoyloxy)tetradecanoic acid (R12196, EC 3.1.1.-). Catalysed by lipid A 3-O-deacylase: HPSA_03290.
- Octadecanoyl-[acyl-carrier protein] + H. pylori KDO2-lipid IVA <=> Stearoyl-KDO2-lipid IVA + Acyl-carrier protein (R12193, EC 2.3.1.-). Catalysed by Kdo2-lipid IVA lauroyltransferase/acyltransferase: HPSA_01420.
- Stearoyl-KDO2-lipid IVA => H. pylori KDO2-lipid A. Tetradecanoyl-[acp] + Stearoyl-KDO2-lipid IVA <=> H. pylori KDO2-lipid A + Acyl-carrier protein (R12194, EC 2.3.1.-). Catalysed by Kdo2-lipid IVA 3' secondary acyltransferase: HPSA_01370.
- 3-Deoxy-D-manno-octulosonyl-lipid IV(A) + CMP-3-deoxy-D-manno-octulosonate <=> Di[3-deoxy-D-manno-octulosonyl]-lipid IV(A) + CMP (R06285, EC 2.4.99.13). Catalysed by 3-deoxy-D-manno-octulosonic-acid transferase: HPSA_04805.

[Other genes on the map]
- HPSA_01415: lipopolysaccharide heptosyltransferase-1 [K02841; EC 2.4.99.23]
- HPSA_05845: ADP-heptose--LPS heptosyltransferase II [K02843; EC 2.4.99.24]
- HPSA_07970: hypothetical protein [K19353; EC 2.7.8.-]
- HPSA_00805: lipopolysaccharide1, 2-glycosyltransferase [K03279; EC 2.4.1.58]
- HPSA_04300: putative lipopolysaccharide biosynthesis protein [K03279; EC 2.4.1.58]

[Compounds on the reference map, across all species]
UDP-N-acetyl-alpha-D-glucosamine; D-Ribulose 5-phosphate; Acyl-carrier protein; D-Arabinose 5-phosphate; 3-Deoxy-D-manno-octulosonate; Octadecanoyl-[acyl-carrier protein]; CMP-3-deoxy-D-manno-octulosonate; 3-Deoxy-D-manno-octulosonate 8-phosphate; UDP-2,3-bis(3-hydroxytetradecanoyl)glucosamine; UDP-3-O-(3-hydroxytetradecanoyl)-N-acetylglucosamine; Lipid X; 2,3,2'3'-Tetrakis(3-hydroxytetradecanoyl)-D-glucosaminyl-1,6-beta-D-glucosamine 1,4'-bisphosphate; Lipid A disaccharide; Dodecanoyl-[acyl-carrier protein]; Sedoheptulose 7-phosphate; Tetradecanoyl-[acp]; UDP-3-O-(3-hydroxytetradecanoyl)-D-glucosamine; 3-Deoxy-D-manno-octulosonyl-lipid IV(A); KDO2-lipid IVA; KDO2-lipid A; Lauroyl-KDO2-lipid IV(A); ADP-D-glycero-beta-D-manno-heptose; ADP-L-glycero-beta-D-manno-heptose; D-glycero-beta-D-manno-Heptose 7-phosphate; D-glycero-beta-D-manno-Heptose 1-phosphate; D-glycero-beta-D-manno-Heptose 1,7-bisphosphate; 4-O-Phospho-alpha-Kdo-(2->6)-lipid IVA; D-glycero-alpha-D-manno-Heptose 7-phosphate; D-glycero-alpha-D-manno-Heptose 1,7-bisphosphate; D-glycero-alpha-D-manno-Heptose 1-phosphate; GDP-D-glycero-alpha-D-manno-heptose; Lipid IIA; alpha-Kdo-(2->4)-alpha-Kdo-(2->6)-[4-P-L-Ara4N]-lipid A; (9Z)-Hexadec-9-enoyl-KDO2-lipid IV(A); KDO2-lipid A 1-diphosphate; PEtN-KDO2-lipid A; KDO2-lipid A 1-(2-aminoethyl diphosphate); KDO2-lipid A 1,4'-bis(2-aminoethyl diphosphate); Lipid IVB; Deacyl-lipid IVB; Deacyl-lipid IVA; H. pylori KDO2-lipid A; Palmitoleoyl-myristoyl-KDO2-lipid A; 3'-O-Deacylated KDO2-lipid A; C16-KDO2-lipid A; 1-Dephospho-KDO2-lipid A; 1-PEtN-KDO2-lipid A; 1-PEtN-KDO-lipid A; 4'-Dephosphorylated 1-PEtN-KDO-lipid A; H. pylori KDO-lipid A; Stearoyl-KDO2-lipid IVA; Lipid IIB; (S)-2-Hydroxymyristate-modified lipid A; H. pylori KDO2-lipid IVA

This pathway is Lipopolysaccharide biosynthesis - Helicobacter pylori SouthAfrica7.
KEGG pathway hes00540
Class: Metabolism > Glycan biosynthesis and metabolism

Lipopolysaccharide (LPS) is the major component of the outer membrane of Gram-negative bacteria consisting of three domains: a hydrophobic anchor called lipid A, a non-repeating core oligosaccharide (OS) and a repetitive glycan polymer called O-antigen or O-polysaccharide (O-PS). The enzymes for the biosynthesis of lipid A are well conserved among Gram-negative bacterial species. The core OS connecting lipid A with O-antigen is divided into inner and outer parts. Five core types, K-12 and R1-R4, are identified in Escherichia coli, with the common inner part composed of Kdo (ketodeoxyoctulosonic acid) and Hep (heptose) residues and the outer part made of various sugar residues. O-antigen is the most variable part used for serotyping of pathogenic Escherichia coli, where about 170 types are known. All three domains are involved in toxicity, pathogenicity, antimicrobial resistance and other activities.

[Modules complete in this genome]
- KDO2-lipid A biosynthesis, Raetz pathway, non-LpxL-LpxM type (M00866)
- KDO2-lipid A modification pathway (M00867)

[Related pathways]
- Pentose phosphate pathway; Amino sugar and nucleotide sugar metabolism
